One subsystem of Model Exported from COBRA Toolbox (hongzhonglu/yeast_GEM_multi_omics_analysis), a genome-scale metabolic model of Saccharomyces cerevisiae S288C: 152 reactions and 25 genes (part 1 of 2).

1. ethanolamine kinase
   ATP + ethanolamine => ADP + H+ + O-phosphoethanolamine  (cytoplasm)
   Genes: EKI1 [YDR147W] or CKI1 [YLR133W]

2. glycerol-3-phosphate dehydrogenase (fad)
   FAD + glycerol 3-phosphate + H+ => dihydroxyacetone phosphate + FADH2  (cytoplasm)
   Genes: GUT2 [YIL155C]
   Note: model.S(606,384) curated (PR #222)

3. glycerol-3-phosphate dehydrogenase (NAD)
   dihydroxyacetone phosphate + H+ + NADH => glycerol 3-phosphate + NAD  (cytoplasm)
   Genes: GPD1 [YDL022W] or GPD2 [YOL059W]

4. acyl dhap reductase (16:0), ER membrane
   H+ + NADPH + acylglycerone phosphate (16:0) => NADP(+) + 1-acyl-sn-glycerol 3-phosphate (16:0)  (cytoplasm)
   Genes: AYR1 [YIL124W]

5. acyl dhap reductase (16:1), ER membrane
   H+ + NADPH + acylglycerone phosphate (16:1) => NADP(+) + 1-acyl-sn-glycerol 3-phosphate (16:1)  (cytoplasm)
   Genes: AYR1 [YIL124W]

6. acyl dhap reductase (18:0), ER membrane
   H+ + NADPH + acylglycerone phosphate (18:0) => NADP(+) + 1-acyl-sn-glycerol 3-phosphate (18:0)  (cytoplasm)
   Genes: AYR1 [YIL124W]

7. acyl dhap reductase (18:1), ER membrane
   H+ + NADPH + acylglycerone phosphate (18:1) => NADP(+) + 1-acyl-sn-glycerol 3-phosphate (18:1)  (cytoplasm)
   Genes: AYR1 [YIL124W]

8. acyl dhap reductase (16:0), lipid particle
   H+ + acylglycerone phosphate (16:0) + NADPH => 1-acyl-sn-glycerol 3-phosphate (16:0) + NADP(+)  (cytoplasm)
   Genes: AYR1 [YIL124W]

9. acyl dhap reductase (16:1), lipid particle
   H+ + acylglycerone phosphate (16:1) + NADPH => 1-acyl-sn-glycerol 3-phosphate (16:1) + NADP(+)  (cytoplasm)
   Genes: AYR1 [YIL124W]

10. acyl dhap reductase (18:0), lipid particle
   H+ + acylglycerone phosphate (18:0) + NADPH => 1-acyl-sn-glycerol 3-phosphate (18:0) + NADP(+)  (cytoplasm)
   Genes: AYR1 [YIL124W]

11. acyl dhap reductase (18:1), lipid particle
   H+ + acylglycerone phosphate (18:1) + NADPH => 1-acyl-sn-glycerol 3-phosphate (18:1) + NADP(+)  (cytoplasm)
   Genes: AYR1 [YIL124W]

12. CDP-diacylglycerol synthase (1-18:1, 2-16:1), mitochondrial membrane
   CTP + H+ + phosphatidate (1-18:1, 2-16:1) <=> diphosphate + CDP-diacylglycerol (1-18:1, 2-16:1)  (cytoplasm)
   Genes: CDS1 [YBR029C]

13. CL synthase (1-18:1, 2-16:1, 3-16:0, 4-16:1), mitochondrial membrane
   CDP-diacylglycerol (1-18:1, 2-16:1) + phosphatidylglycerol (1-16:0, 2-16:1) => 2 H+ + CMP + cardiolipin (1-18:1, 2-16:1, 3-16:0, 4-16:1)  (cytoplasm)
   Genes: CRD1 [YDL142C]
   Note: model.S(1588,1258) curated (PR #222)

14. MLCL (2-16:1, 3-16:0, 4-16:1):PC (1-18:1, 2-18:1) acyltransferase, mitochondrial membrane
   monolysocardiolipin (2-16:1, 3-16:0, 4-16:1) + phosphatidylcholine (1-18:1, 2-18:1) <=> cardiolipin (1-18:1, 2-16:1, 3-16:0, 4-16:1) + 1-acylglycerophosphocholine (18:1)  (cytoplasm)
   Genes: TAZ1 [YPR140W]

15. MLCL (2-16:1, 3-16:1, 4-16:1):PC (1-18:1, 2-18:1) acyltransferase, mitochondrial membrane
   monolysocardiolipin (2-16:1, 3-16:1, 4-16:1) + phosphatidylcholine (1-18:1, 2-18:1) <=> cardiolipin (1-18:1, 2-16:1, 3-16:1, 4-16:1) + 1-acylglycerophosphocholine (18:1)  (cytoplasm)
   Genes: TAZ1 [YPR140W]

16. MLCL (2-18:1, 3-18:0, 4-16:1):PC (1-18:1, 2-16:1) acyltransferase, mitochondrial membrane
   monolysocardiolipin (2-18:1, 3-18:0, 4-16:1) + phosphatidylcholine (1-18:1, 2-16:1) <=> cardiolipin (1-16:1, 2-18:1, 3-18:0, 4-16:1) + 1-acylglycerophosphocholine (18:1)  (cytoplasm)
   Genes: TAZ1 [YPR140W]

17. CL (1-16:1, 2-18:1, 3-18:0, 4-16:1) phospholipase (3-position), mitochondrial membrane
   H2O + cardiolipin (1-16:1, 2-18:1, 3-18:0, 4-16:1) => H+ + stearate + monolysocardiolipin (1-16:1, 2-18:1, 4-16:1)  (cytoplasm)
   Genes: CLD1 [YGR110W]

18. MLCL (1-16:1, 2-18:1, 4-16:1):PC (1-18:1, 2-16:1) acyltransferase, mitochondrial membrane
   monolysocardiolipin (1-16:1, 2-18:1, 4-16:1) + phosphatidylcholine (1-18:1, 2-16:1) <=> cardiolipin (1-16:1, 2-18:1, 3-16:1, 4-16:1) + 1-acylglycerophosphocholine (18:1)  (cytoplasm)
   Genes: TAZ1 [YPR140W]

19. MLCL (2-18:1, 3-16:1, 4-16:1):PC (1-16:1, 2-16:1) acyltransferase, mitochondrial membrane
   monolysocardiolipin (2-18:1, 3-16:1, 4-16:1) + phosphatidylcholine (1-16:1, 2-16:1) <=> cardiolipin (1-16:1, 2-18:1, 3-16:1, 4-16:1) + 1-acylglycerophosphocholine (16:1)  (cytoplasm)
   Genes: TAZ1 [YPR140W]

20. MLCL (2-16:1, 3-18:0, 4-16:1):PC (1-16:1, 2-18:1) acyltransferase, mitochondrial membrane
   monolysocardiolipin (2-16:1, 3-18:0, 4-16:1) + phosphatidylcholine (1-16:1, 2-18:1) <=> cardiolipin (1-18:1, 2-16:1, 3-18:0, 4-16:1) + 1-acylglycerophosphocholine (16:1)  (cytoplasm)
   Genes: TAZ1 [YPR140W]

21. MLCL (2-16:1, 3-18:1, 4-16:1):PC (1-16:1, 2-18:1) acyltransferase, mitochondrial membrane
   monolysocardiolipin (2-16:1, 3-18:1, 4-16:1) + phosphatidylcholine (1-16:1, 2-18:1) <=> cardiolipin (1-18:1, 2-16:1, 3-18:1, 4-16:1) + 1-acylglycerophosphocholine (16:1)  (cytoplasm)
   Genes: TAZ1 [YPR140W]

22. MLCL (1-18:1, 2-16:1, 4-16:1):PC (1-16:1, 2-18:1) acyltransferase, mitochondrial membrane
   monolysocardiolipin (1-18:1, 2-16:1, 4-16:1) + phosphatidylcholine (1-16:1, 2-18:1) <=> cardiolipin (1-18:1, 2-16:1, 3-18:1, 4-16:1) + 1-acylglycerophosphocholine (16:1)  (cytoplasm)
   Genes: TAZ1 [YPR140W]

23. MLCL (1-16:1, 2-16:1, 4-16:1):PC (1-16:1, 2-16:1) acyltransferase, mitochondrial membrane
   monolysocardiolipin (1-16:1, 2-16:1, 4-16:1) + phosphatidylcholine (1-16:1, 2-16:1) <=> cardiolipin (1-16:1, 2-16:1, 3-16:1, 4-16:1) + 1-acylglycerophosphocholine (16:1)  (cytoplasm)
   Genes: TAZ1 [YPR140W]

24. MLCL (2-16:1, 3-16:1, 4-16:1):PC (1-16:0, 2-16:1) acyltransferase, mitochondrial membrane
   monolysocardiolipin (2-16:1, 3-16:1, 4-16:1) + phosphatidylcholine (1-16:0, 2-16:1) <=> cardiolipin (1-16:1, 2-16:1, 3-16:1, 4-16:1) + 1-acylglycerophosphocholine (16:0)  (cytoplasm)
   Genes: TAZ1 [YPR140W]

25. MLCL (1-18:1, 2-16:1, 4-18:1):PC (1-16:0, 2-16:1) acyltransferase, mitochondrial membrane
   monolysocardiolipin (1-18:1, 2-16:1, 4-18:1) + phosphatidylcholine (1-16:0, 2-16:1) <=> cardiolipin (1-18:1, 2-16:1, 3-16:1, 4-18:1) + 1-acylglycerophosphocholine (16:0)  (cytoplasm)
   Genes: TAZ1 [YPR140W]

26. MLCL (1-16:1, 2-18:1, 4-16:1):PC (1-16:0, 2-18:1) acyltransferase, mitochondrial membrane
   monolysocardiolipin (1-16:1, 2-18:1, 4-16:1) + phosphatidylcholine (1-16:0, 2-18:1) <=> cardiolipin (1-16:1, 2-18:1, 3-18:1, 4-16:1) + 1-acylglycerophosphocholine (16:0)  (cytoplasm)
   Genes: TAZ1 [YPR140W]

27. MLCL (1-16:1, 2-18:1, 4-16:1):PC (1-16:1, 2-18:1) acyltransferase, mitochondrial membrane
   monolysocardiolipin (1-16:1, 2-18:1, 4-16:1) + phosphatidylcholine (1-16:1, 2-18:1) <=> cardiolipin (1-16:1, 2-18:1, 3-18:1, 4-16:1) + 1-acylglycerophosphocholine (16:1)  (cytoplasm)
   Genes: TAZ1 [YPR140W]

28. lysoPC acyltransferase (1-16:1, 2-16:1), mitochondrial membrane
   1-acylglycerophosphocholine (16:1) + palmitoleoyl-CoA(4-) => phosphatidylcholine (1-16:1, 2-16:1) + CoA  (cytoplasm)

29. lysoPC acyltransferase (1-16:1, 2-18:1), mitochondrial membrane
   1-acylglycerophosphocholine (16:1) + oleoyl-CoA => phosphatidylcholine (1-16:1, 2-18:1) + CoA  (cytoplasm)

30. lysoPC acyltransferase (1-16:0, 2-16:1), mitochondrial membrane
   1-acylglycerophosphocholine (16:0) + palmitoleoyl-CoA(4-) => phosphatidylcholine (1-16:0, 2-16:1) + CoA  (cytoplasm)

31. lysoPC acyltransferase (1-16:0, 2-18:1), mitochondrial membrane
   1-acylglycerophosphocholine (16:0) + oleoyl-CoA => phosphatidylcholine (1-16:0, 2-18:1) + CoA  (cytoplasm)

32. MLCL (1-16:0, 2-16:1, 4-16:1):PC (1-18:1, 2-18:1) acyltransferase, mitochondrial membrane
   monolysocardiolipin (1-16:0, 2-16:1, 4-16:1) + phosphatidylcholine (1-18:1, 2-18:1) <=> cardiolipin (1-16:0, 2-16:1, 3-18:1, 4-16:1) + 1-acylglycerophosphocholine (18:1)  (cytoplasm)
   Genes: TAZ1 [YPR140W]

33. lysoPC acyltransferase (1-18:1, 2-16:1), mitochondrial membrane
   1-acylglycerophosphocholine (18:1) + palmitoleoyl-CoA(4-) => phosphatidylcholine (1-18:1, 2-16:1) + CoA  (cytoplasm)

34. lysoPC acyltransferase (1-18:1, 2-18:1), mitochondrial membrane
   1-acylglycerophosphocholine (18:1) + oleoyl-CoA => phosphatidylcholine (1-18:1, 2-18:1) + CoA  (cytoplasm)

35. CL synthase (1-18:1, 2-16:1, 3-16:1, 4-16:1), mitochondrial membrane
   CDP-diacylglycerol (1-18:1, 2-16:1) + phosphatidylglycerol (1-16:1, 2-16:1) => 2 H+ + CMP + cardiolipin (1-18:1, 2-16:1, 3-16:1, 4-16:1)  (cytoplasm)
   Genes: CRD1 [YDL142C]
   Note: model.S(1588,1259) curated (PR #222)

36. CL synthase (1-18:1, 2-16:1, 3-18:0, 4-16:1), mitochondrial membrane
   CDP-diacylglycerol (1-18:1, 2-16:1) + phosphatidylglycerol (1-18:0, 2-16:1) => 2 H+ + CMP + cardiolipin (1-18:1, 2-16:1, 3-18:0, 4-16:1)  (cytoplasm)
   Genes: CRD1 [YDL142C]
   Note: model.S(1588,1260) curated (PR #222)

37. CL synthase (1-18:1, 2-16:1, 3-18:1, 4-16:1), mitochondrial membrane
   CDP-diacylglycerol (1-18:1, 2-16:1) + phosphatidylglycerol (1-18:1, 2-16:1) => 2 H+ + CMP + cardiolipin (1-18:1, 2-16:1, 3-18:1, 4-16:1)  (cytoplasm)
   Genes: CRD1 [YDL142C]
   Note: model.S(1588,1261) curated (PR #222)

38. CL synthase (1-18:1, 2-16:1, 3-16:0, 4-18:1), mitochondrial membrane
   CDP-diacylglycerol (1-18:1, 2-16:1) + phosphatidylglycerol (1-16:0, 2-18:1) => 2 H+ + CMP + cardiolipin (1-18:1, 2-16:1, 3-16:0, 4-18:1)  (cytoplasm)
   Genes: CRD1 [YDL142C]
   Note: model.S(1588,1262) curated (PR #222)

39. CL (1-18:1, 2-16:1, 3-16:0, 4-18:1) phospholipase (3-position), mitochondrial membrane
   H2O + cardiolipin (1-18:1, 2-16:1, 3-16:0, 4-18:1) => H+ + palmitate + monolysocardiolipin (1-18:1, 2-16:1, 4-18:1)  (cytoplasm)
   Genes: CLD1 [YGR110W]

40. CL synthase (1-18:1, 2-16:1, 3-16:1, 4-18:1), mitochondrial membrane
   CDP-diacylglycerol (1-18:1, 2-16:1) + phosphatidylglycerol (1-16:1, 2-18:1) => 2 H+ + CMP + cardiolipin (1-18:1, 2-16:1, 3-16:1, 4-18:1)  (cytoplasm)
   Genes: CRD1 [YDL142C]
   Note: model.S(1588,1263) curated (PR #222)

41. PS decarboxylase (1-16:0, 2-16:1), mitochondrial membrane
   phosphatidyl-L-serine (1-16:0, 2-16:1) => CO2 + phosphatidylethanolamine (1-16:0, 2-16:1)  (cytoplasm)
   Genes: PSD1 [YNL169C]
   Note: model.S(1588,1156) curated (PR #222)

42. PS decarboxylase (1-16:1, 2-16:1), mitochondrial membrane
   phosphatidyl-L-serine (1-16:1, 2-16:1) => CO2 + phosphatidylethanolamine (1-16:1, 2-16:1)  (cytoplasm)
   Genes: PSD1 [YNL169C]
   Note: model.S(1588,1157) curated (PR #222)

43. PS decarboxylase (1-18:0, 2-16:1), mitochondrial membrane
   phosphatidyl-L-serine (1-18:0, 2-16:1) => CO2 + phosphatidylethanolamine (1-18:0, 2-16:1)  (cytoplasm)
   Genes: PSD1 [YNL169C]
   Note: model.S(1588,1158) curated (PR #222)

44. PS decarboxylase (1-18:1, 2-16:1), mitochondrial membrane
   phosphatidyl-L-serine (1-18:1, 2-16:1) => CO2 + phosphatidylethanolamine (1-18:1, 2-16:1)  (cytoplasm)
   Genes: PSD1 [YNL169C]
   Note: model.S(1588,1159) curated (PR #222)

45. PS decarboxylase (1-16:0, 2-18:1), mitochondrial membrane
   phosphatidyl-L-serine (1-16:0, 2-18:1) => CO2 + phosphatidylethanolamine (1-16:0, 2-18:1)  (cytoplasm)
   Genes: PSD1 [YNL169C]
   Note: model.S(1588,1160) curated (PR #222)

46. PE methyltransferase (1-16:0, 2-16:1), ER membrane
   phosphatidylethanolamine (1-16:0, 2-16:1) + S-adenosyl-L-methionine => H+ + S-adenosyl-L-homocysteine + phosphatidyl-N-methylethanolamine (1-16:0, 2-16:1)  (cytoplasm)
   Genes: CHO2 [YGR157W] or OPI3 [YJR073C]

47. phosphatidyl-N-methylethanolamine methyltransferase (1-16:0, 2-16:1), ER membrane
   S-adenosyl-L-methionine + phosphatidyl-N-methylethanolamine (1-16:0, 2-16:1) => H+ + S-adenosyl-L-homocysteine + phosphatidyl-N,N-dimethylethanolamine (1-16:0, 2-16:1)  (cytoplasm)
   Genes: OPI3 [YJR073C]

48. phosphatidyl-N,N-dimethylethanolamine methyltransferase (1-16:0, 2-16:1), ER membrane
   S-adenosyl-L-methionine + phosphatidyl-N,N-dimethylethanolamine (1-16:0, 2-16:1) => H+ + S-adenosyl-L-homocysteine + phosphatidylcholine (1-16:0, 2-16:1)  (cytoplasm)
   Genes: OPI3 [YJR073C]

49. PE methyltransferase (1-16:1, 2-16:1), ER membrane
   S-adenosyl-L-methionine + phosphatidylethanolamine (1-16:1, 2-16:1) => H+ + S-adenosyl-L-homocysteine + phosphatidyl-N-methylethanolamine (1-16:1, 2-16:1)  (cytoplasm)
   Genes: CHO2 [YGR157W] or OPI3 [YJR073C]

50. phosphatidyl-N-methylethanolamine methyltransferase (1-16:1, 2-16:1), ER membrane
   S-adenosyl-L-methionine + phosphatidyl-N-methylethanolamine (1-16:1, 2-16:1) => H+ + S-adenosyl-L-homocysteine + phosphatidyl-N,N-dimethylethanolamine (1-16:1, 2-16:1)  (cytoplasm)
   Genes: OPI3 [YJR073C]

51. phosphatidyl-N,N-dimethylethanolamine methyltransferase (1-16:1, 2-16:1), ER membrane
   S-adenosyl-L-methionine + phosphatidyl-N,N-dimethylethanolamine (1-16:1, 2-16:1) => H+ + S-adenosyl-L-homocysteine + phosphatidylcholine (1-16:1, 2-16:1)  (cytoplasm)
   Genes: OPI3 [YJR073C]

52. PE methyltransferase (1-18:0, 2-16:1), ER membrane
   S-adenosyl-L-methionine + phosphatidylethanolamine (1-18:0, 2-16:1) => H+ + S-adenosyl-L-homocysteine + phosphatidyl-N-methylethanolamine (1-18:0, 2-16:1)  (cytoplasm)
   Genes: CHO2 [YGR157W] or OPI3 [YJR073C]

53. phosphatidyl-N-methylethanolamine methyltransferase (1-18:0, 2-16:1), ER membrane
   S-adenosyl-L-methionine + phosphatidyl-N-methylethanolamine (1-18:0, 2-16:1) => H+ + S-adenosyl-L-homocysteine + phosphatidyl-N,N-dimethylethanolamine (1-18:0, 2-16:1)  (cytoplasm)
   Genes: OPI3 [YJR073C]

54. phosphatidyl-N,N-dimethylethanolamine methyltransferase (1-18:0, 2-16:1), ER membrane
   S-adenosyl-L-methionine + phosphatidyl-N,N-dimethylethanolamine (1-18:0, 2-16:1) => H+ + S-adenosyl-L-homocysteine + phosphatidylcholine (1-18:0, 2-16:1)  (cytoplasm)
   Genes: OPI3 [YJR073C]

55. PE methyltransferase (1-18:1, 2-16:1), ER membrane
   S-adenosyl-L-methionine + phosphatidylethanolamine (1-18:1, 2-16:1) => H+ + S-adenosyl-L-homocysteine + phosphatidyl-N-methylethanolamine (1-18:1, 2-16:1)  (cytoplasm)
   Genes: CHO2 [YGR157W] or OPI3 [YJR073C]

56. PE methyltransferase (1-16:1, 2-18:1), ER membrane
   S-adenosyl-L-methionine + phosphatidylethanolamine (1-16:1, 2-18:1) => H+ + S-adenosyl-L-homocysteine + phosphatidyl-N-methylethanolamine (1-16:1, 2-18:1)  (cytoplasm)
   Genes: CHO2 [YGR157W] or OPI3 [YJR073C]

57. PE methyltransferase (1-18:0, 2-18:1), ER membrane
   S-adenosyl-L-methionine + phosphatidylethanolamine (1-18:0, 2-18:1) => H+ + S-adenosyl-L-homocysteine + phosphatidyl-N-methylethanolamine (1-18:0, 2-18:1)  (cytoplasm)
   Genes: CHO2 [YGR157W] or OPI3 [YJR073C]

58. PE methyltransferase (1-18:1, 2-18:1), ER membrane
   S-adenosyl-L-methionine + phosphatidylethanolamine (1-18:1, 2-18:1) => H+ + S-adenosyl-L-homocysteine + phosphatidyl-N-methylethanolamine (1-18:1, 2-18:1)  (cytoplasm)
   Genes: CHO2 [YGR157W] or OPI3 [YJR073C]

59. DAG kinase (1-16:0, 2-16:1), ER membrane
   H+ + diglyceride (1-16:0, 2-16:1) + CTP => phosphatidate (1-16:0, 2-16:1) + CDP  (cytoplasm)
   Genes: DGK1 [YOR311C]
   Note: model.S(1281,1204) curated (PR #222)

60. CDP-diacylglycerol synthase (1-16:0, 2-16:1), ER membrane
   H+ + phosphatidate (1-16:0, 2-16:1) + CTP <=> diphosphate + CDP-diacylglycerol (1-16:0, 2-16:1)  (cytoplasm)
   Genes: CDS1 [YBR029C]

61. PS synthase (1-16:0, 2-16:1), ER membrane
   CDP-diacylglycerol (1-16:0, 2-16:1) + L-serine => 2 H+ + CMP + phosphatidyl-L-serine (1-16:0, 2-16:1)  (cytoplasm)
   Genes: CHO1 [YER026C]
   Note: model.S(1281,1138) curated (PR #222)

62. DAG kinase (1-16:1, 2-16:1), ER membrane
   H+ + diglyceride (1-16:1, 2-16:1) + CTP => phosphatidate (1-16:1, 2-16:1) + CDP  (cytoplasm)
   Genes: DGK1 [YOR311C]
   Note: model.S(1281,1205) curated (PR #222)

63. CDP-diacylglycerol synthase (1-16:1, 2-16:1), ER membrane
   H+ + phosphatidate (1-16:1, 2-16:1) + CTP <=> diphosphate + CDP-diacylglycerol (1-16:1, 2-16:1)  (cytoplasm)
   Genes: CDS1 [YBR029C]

64. PS synthase (1-16:1, 2-16:1), ER membrane
   CDP-diacylglycerol (1-16:1, 2-16:1) + L-serine => 2 H+ + CMP + phosphatidyl-L-serine (1-16:1, 2-16:1)  (cytoplasm)
   Genes: CHO1 [YER026C]
   Note: model.S(1281,1139) curated (PR #222)

65. DAG kinase (1-18:0, 2-16:1), ER membrane
   H+ + diglyceride (1-18:0, 2-16:1) + CTP => phosphatidate (1-18:0, 2-16:1) + CDP  (cytoplasm)
   Genes: DGK1 [YOR311C]
   Note: model.S(1281,1206) curated (PR #222)

66. CDP-diacylglycerol synthase (1-18:0, 2-16:1), ER membrane
   H+ + phosphatidate (1-18:0, 2-16:1) + CTP <=> diphosphate + CDP-diacylglycerol (1-18:0, 2-16:1)  (cytoplasm)
   Genes: CDS1 [YBR029C]

67. PS synthase (1-18:0, 2-16:1), ER membrane
   CDP-diacylglycerol (1-18:0, 2-16:1) + L-serine => 2 H+ + CMP + phosphatidyl-L-serine (1-18:0, 2-16:1)  (cytoplasm)
   Genes: CHO1 [YER026C]
   Note: model.S(1281,1140) curated (PR #222)

68. DAG kinase (1-18:1, 2-16:1), ER membrane
   H+ + diglyceride (1-18:1, 2-16:1) + CTP => phosphatidate (1-18:1, 2-16:1) + CDP  (cytoplasm)
   Genes: DGK1 [YOR311C]
   Note: model.S(1281,1207) curated (PR #222)

69. CDP-diacylglycerol synthase (1-18:1, 2-16:1), ER membrane
   H+ + phosphatidate (1-18:1, 2-16:1) + CTP <=> diphosphate + CDP-diacylglycerol (1-18:1, 2-16:1)  (cytoplasm)
   Genes: CDS1 [YBR029C]

70. PS synthase (1-18:1, 2-16:1), ER membrane
   CDP-diacylglycerol (1-18:1, 2-16:1) + L-serine => 2 H+ + CMP + phosphatidyl-L-serine (1-18:1, 2-16:1)  (cytoplasm)
   Genes: CHO1 [YER026C]
   Note: model.S(1281,1141) curated (PR #222)

71. DAG kinase (1-16:0, 2-18:1), ER membrane
   H+ + diglyceride (1-16:0, 2-18:1) + CTP => phosphatidate (1-16:0, 2-18:1) + CDP  (cytoplasm)
   Genes: DGK1 [YOR311C]
   Note: model.S(1281,1208) curated (PR #222)

72. CDP-diacylglycerol synthase (1-16:0, 2-18:1), ER membrane
   H+ + phosphatidate (1-16:0, 2-18:1) + CTP <=> diphosphate + CDP-diacylglycerol (1-16:0, 2-18:1)  (cytoplasm)
   Genes: CDS1 [YBR029C]

73. PS synthase (1-16:0, 2-18:1), ER membrane
   CDP-diacylglycerol (1-16:0, 2-18:1) + L-serine => 2 H+ + CMP + phosphatidyl-L-serine (1-16:0, 2-18:1)  (cytoplasm)
   Genes: CHO1 [YER026C]
   Note: model.S(1281,1142) curated (PR #222)

74. DAG kinase (1-16:1, 2-18:1), ER membrane
   H+ + diglyceride (1-16:1, 2-18:1) + CTP => phosphatidate (1-16:1, 2-18:1) + CDP  (cytoplasm)
   Genes: DGK1 [YOR311C]
   Note: model.S(1281,1209) curated (PR #222)

75. DAG kinase (1-18:0, 2-18:1), ER membrane
   H+ + diglyceride (1-18:0, 2-18:1) + CTP => phosphatidate (1-18:0, 2-18:1) + CDP  (cytoplasm)
   Genes: DGK1 [YOR311C]
   Note: model.S(1281,1210) curated (PR #222)

76. DAG kinase (1-18:1, 2-18:1), ER membrane
   H+ + diglyceride (1-18:1, 2-18:1) + CTP => phosphatidate (1-18:1, 2-18:1) + CDP  (cytoplasm)
   Genes: DGK1 [YOR311C]
   Note: model.S(1281,1211) curated (PR #222)

77. ethanolaminephosphotransferase (1-16:0, 2-18:1), ER membrane
   diglyceride (1-16:0, 2-18:1) + CDP-ethanolamine => H+ + CMP + phosphatidylethanolamine (1-16:0, 2-18:1)  (cytoplasm)
   Genes: EPT1 [YHR123W]

78. PE methyltransferase (1-16:0, 2-18:1), ER membrane
   S-adenosyl-L-methionine + phosphatidylethanolamine (1-16:0, 2-18:1) => H+ + S-adenosyl-L-homocysteine + phosphatidyl-N-methylethanolamine (1-16:0, 2-18:1)  (cytoplasm)
   Genes: CHO2 [YGR157W] or OPI3 [YJR073C]

79. phosphatidyl-N-methylethanolamine methyltransferase (1-16:0, 2-18:1), ER membrane
   S-adenosyl-L-methionine + phosphatidyl-N-methylethanolamine (1-16:0, 2-18:1) => H+ + S-adenosyl-L-homocysteine + phosphatidyl-N,N-dimethylethanolamine (1-16:0, 2-18:1)  (cytoplasm)
   Genes: OPI3 [YJR073C]

Subsystem: Glycerophospholipid metabolism